Cardiolipin Biosynthesis CL(8:0/21:0/i-21:0/24:0) (SMP0338784)

Organism: Mus musculus
Category: Metabolite Pathway / Metabolic

Summary:
Cardiolipin (CL) is an important component of the inner mitochondrial membrane where it constitutes about 20% of the total lipid composition. It is essential for the optimal function of numerous enzymes that are involved in mitochondrial energy metabolism (Wikipedia). Cardiolipin biosynthesis occurs mainly in the mitochondria, but there also exists an alternative synthesis route for CDP-diacylglycerol that takes place in the endoplasmic reticulum. This second route may supplement this pathway. All membrane-localized enzymes are coloured dark green in the image. First, dihydroxyacetone phosphate (or glycerone phosphate) from glycolysis is used by the cytosolic enzyme glycerol-3-phosphate dehydrogenase [NAD(+)] to synthesize sn-glycerol 3-phosphate. Second, the mitochondrial outer membrane enzyme glycerol-3-phosphate acyltransferase esterifies an acyl-group to the sn-1 position of sn-glycerol 3-phosphate to form 1-acyl-sn-glycerol 3-phosphate (lysophosphatidic acid or LPA). Third, the enzyme 1-acyl-sn-glycerol-3-phosphate acyltransferase converts LPA into phosphatidic acid (PA or 1,2-diacyl-sn-glycerol 3-phosphate) by esterifying an acyl-group to the sn-2 position of the glycerol backbone. PA is then transferred to the inner mitochondrial membrane to continue cardiolipin synthesis. Fourth, magnesium-dependent phosphatidate cytidylyltransferase catalyzes the conversion of PA into CDP-diacylglycerol. Fifth, CDP-diacylglycerol--glycerol-3-phosphate 3-phosphatidyltransferase synthesizes phosphatidylglycerophosphate (PGP). Sixth, phosphatidylglycerophosphatase and protein-tyrosine phosphatase dephosphorylates PGP to form phosphatidylglycerol (PG). Last, cardiolipin synthase catalyzes the synthesis of cardiolipin by transferring a phosphatidyl group from a second CDP-diacylglycerol to PG. It requires a divalent metal cation cofactor.

References:
PMID 3027100, PMID 3755721, PMID 3015943, PMID 1721057, PMID 16682971, PMID 16141072